Sulfur relay system - Treponema pallidum subsp. pallidum Sea 81-4
KEGG pathway tpas04122
Organism: Treponema pallidum subsp. pallidum Sea 81-4 (Prokaryotes > Bacteria > Spirochaetota > Treponema)
The steps and any description are KEGG's general ones. This genome's genes are matched to them by orthology.
Only part of this genome's gene assignments is listed here.
Class: Genetic Information Processing > Folding, sorting and degradation

Interactions and regulation (reference wiring, genes placed by orthology)
  TPSea814_000863 [iscS] activates TPSea814_000559 [thiI].

Genes
  TPSea814_000559: thiamine biosynthesis protein ThiI [K03151; EC 2.8.1.4]
  TPSea814_000863: nitrogen fixation protein [K04487; EC 2.8.1.7]
